minNW_allOutput (diCenzo-GC/Tn-Core): genome-scale metabolic model of an organism or community that the file does not name
File minNW_allOutput.mat in the GitHub repository diCenzo-GC/Tn-Core.

The model has 501 reactions, 525 metabolites and 695 genes. Metabolites by compartment: cytosol 502, extracellular space 23.
The model file names no subsystems; reactions are grouped by the subsystem or pathway that their identifiers have in BiGG, VMH, KEGG or MetaCyc, so a group may be only a fragment of its pathway.

Subsystems (reactions, genes):
- Reactions with no subsystem: 79, 198
- Fatty acid biosynthesis: 32, 33
- Exchange and demand reactions: 25, 0
- Transport: 24, 85
- Purine metabolism: 24, 27
- Porphyrin and chlorophyll metabolism: 23, 26
- Aminoacyl-tRNA biosynthesis: 21, 22
- Pyrimidine metabolism: 19, 17
- Lipopolysaccharide biosynthesis: 18, 8
- Phenylalanine, tyrosine and tryptophan biosynthesis: 14, 15
- Glycolysis / Gluconeogenesis: 12, 18
- Glycine, serine and threonine metabolism: 11, 22
- Pentose phosphate pathway: 11, 20
- Alanine, aspartate and glutamate metabolism: 10, 21
- Arginine and proline metabolism: 10, 14
- Histidine metabolism: 10, 16
- Terpenoid backbone biosynthesis: 9, 5
- Pantothenate and CoA biosynthesis: 9, 9
- Riboflavin metabolism: 9, 7
- Ubiquinone and other terpenoid-quinone biosynthesis: 9, 11
- Lysine biosynthesis: 8, 7
- Valine, leucine and isoleucine biosynthesis: 8, 6
- Cysteine and methionine metabolism: 8, 11
- Vitamin B6 metabolism: 8, 8
- Citrate cycle (TCA cycle): 6, 6
- Thiamine metabolism: 6, 5
- Nicotinate and nicotinamide metabolism: 6, 7
- Folate biosynthesis: 6, 8
- Amino sugar and nucleotide sugar metabolism: 5, 5
- One carbon pool by folate: 5, 10
- Glyoxylate and dicarboxylate metabolism: 5, 6
- Streptomycin biosynthesis: 4, 9
- Carbon fixation in photosynthetic organisms: 4, 10
- beta-Alanine metabolism: 4, 5
- D-Glutamine and D-glutamate metabolism: 3, 3
- Valine, leucine and isoleucine degradation: 3, 2
- Peptidoglycan biosynthesis: 3, 3
- Glutathione metabolism: 3, 8
- D-Alanine metabolism: 2, 2
- Pyruvate metabolism: 2, 2
- Glycerophospholipid metabolism: 2, 1
- long-chain fatty acid activation: 2, 4
- Biotin metabolism: 2, 1
- Sulfur metabolism: 2, 2
- Lipid A-core biosynthesis (E. coli K-12): 2, 0
- superpathway of chorismate metabolism: 1, 1
- superpathway of (Kdo)2-lipid A biosynthesis: 1, 2
- ATP biosynthesis: 1, 10
- Butirosin and neomycin biosynthesis: 1, 1
- Glycerolipid metabolism: 1, 1
- Nitrogen metabolism: 1, 2
- L-lysine biosynthesis I: 1, 5
- Galactose metabolism: 1, 10
- Pentose and glucuronate interconversions: 1, 2
- Phenylalanine metabolism: 1, 4
- Fatty Acid Degradation: 1, 6
- (aminomethyl)phosphonate degradation: 1, 1
- succinoglycan biosynthesis: 1, 1

Biomass reaction Bulk soil biomass reaction: 0.0001 CoA + 0.0001 NADH + 0.0001 NAD + 0.0001 NADP + 0.0001 NADPH + 0.0001 Pyridoxal phosphate + 0.0001 Mg + 0.0001 fe3 + 0.0001 Fe2+ + 0.0001 K+ + 0.0001 Zn2+ + 0.0215424 Peptidoglycan polymer (n subunits) + 0.0001 Ubiquinone-8 + 0.0001 GSH + 5.2742e-05 Spermidine + 0.0001 Mn2+ + 0.0001 Tetrahydrofolate + 0.0001 FAD + 0.0001 FADH2 + 0.0001 TPP + 0.0156535 Phosphatidylglycerol dioctadec-11-enoyl + 0.0001 5-10-Methylenetetrahydrofolate + 0.000263561 Putrescine + 0.0001 PAN + 0.0299394 Glycogen + 0.0001 Calomide + 0.0001 Co2+ + 0.0001 Folate + 0.00401373 1,2-Diacyl-sn-glycerol dioctadec-11-enoyl + 0.0001 Riboflavin + 0.052821 phosphatidylethanolamine dioctadec-11-enoyl + 0.0001 Na+ + 0.0001 BIOT + 0.0001 Holo-[carboxylase] + 0.0001 Oxidized glutathione + 0.0001 Ca2+ + 0.00872007 core oligosaccharide lipid A + 0.00330739 cardiolipin tetraoctadec-11-enoyl + 0.118167 Lecithin + 0.00409928 Ornithine lipid + 0.0580792 Poly-beta-hydroxybutyrate + 0.0302411 n subunits low molecular weight succinoglycan + 0.00756029 n subunits high molecular weight succinoglycan + 0.00109966 DNA + 0.00278716 RNA + 0.000551676 Protein => 0.0215424 Peptidoglycan polymer (n-1 subunits) + 0.0299394 glycogen(n-1) + Biomass + 0.0580792 ((R)-3-Hydroxybutanoyl)(n-2) + 0.0302411 n-1 subunits low molecular weight succinoglycan + 0.00756029 n-1 subunits high molecular weight succinoglycan